1262925.0 (lanl/friendlyNets): Arginine and proline metabolism
Organism: Prevotella sp. CAG:386
17 reactions and 12 genes.
The model file names no subsystems; reactions are grouped by the subsystem or pathway that their identifiers have in BiGG, VMH, KEGG or MetaCyc, so a group may be only a fragment of its pathway.

- L-Glutamate + ATP → L-Glutamyl 5-phosphate + ADP in the cytosol. ATP:L-glutamate 5-phosphotransferase (EC 2.7.2.11), encoded by CDC24432.1.
- NADPH + H+ + L-Glutamyl 5-phosphate → L-Glutamate5-semialdehyde + NADP + Phosphate in the cytosol. L-glutamate-5-semialdehyde:NADP+ 5-oxidoreductase (phosphorylating) (EC 1.2.1.41), encoded by CDC24439.1.
- L-Glutamate5-semialdehyde → H2O + H+ + 1-Pyrroline-5-carboxylate in the cytosol. L-glutamate 5-semialdehyde dehydratase (spontaneous), no gene assigned.
- NADP + L-Proline ⇌ 1-Pyrroline-5-carboxylate + NADPH + 2 H+ in the cytosol. L-Proline:NADP+ 5-oxidoreductase (EC 1.5.1.2), encoded by CDC25697.1.
- NAD + L-Proline ⇌ NADH + 2 H+ + 1-Pyrroline-5-carboxylate in the cytosol. L-Proline:NAD+ 5-oxidoreductase (EC 1.5.1.2), encoded by CDC25697.1.
- L-Glutamate + L-Glutamate5-semialdehyde → 2-Oxoglutarate + Ornithine in the cytosol. L-Ornithine:2-oxo-acid aminotransferase (EC 2.6.1.13), no gene assigned.
- Ornithine + H+ → CO2 + Putrescine in the cytosol. L-ornithine carboxy-lyase (putrescine-forming) (EC 4.1.1.17), no gene assigned.
- NADPH + H+ + Putrescine + L-Aspartate4-semialdehyde ⇌ H2O + NADP + (2S)-2-amino-5-[(3-aminopropyl)amino]pentanoate in the cytosol. carboxyspermidine:NADP+ oxidoreductase (EC 1.5.1.-, 1.5.1.43), encoded by CDC27925.1.
- (2S)-2-amino-5-[(3-aminopropyl)amino]pentanoate + H+ → Spermidine + CO2 in the cytosol. carboxyspermidine carboxy-lyase (spermidine-forming) (EC 4.1.1.-, 4.1.1.96), encoded by CDC25665.1.
- Ornithine + Carbamoylphosphate → Phosphate + H+ + Citrulline in the cytosol. Carbamoyl-phosphate:L-ornithine carbamoyltransferase (EC 2.1.3.3), no gene assigned.
- Acetyl-CoA + L-Glutamate → N-Acetyl-L-glutamate + CoA + H+ in the cytosol. Acetyl-CoA:L-glutamate N-acetyltransferase (EC 2.3.1.1), encoded by CDC27858.1.
- Carbamoylphosphate + N2-Succinyl-L-ornithine + H+ → N-Succinyl-L-citrulline + Phosphate in the cytosol. carbamoyl-phosphate:N2-succinyl-L-ornithine carbamoyltransferase (EC 2.1.3.11), encoded by CDC24440.1.
- L-Arginine + H+ → Agmatine + CO2 in the cytosol. L-arginine carboxy-lyase (agmatine-forming) (EC 4.1.1.19), encoded by CDC26943.1.
- H2O + Agmatine → NH3 + N-Carbamoylputrescine in the cytosol. Agmatine iminohydrolase (EC 3.5.3.12), encoded by CDC28402.1.
- N-Carbamoylputrescine + H2O + 2 H+ → Putrescine + CO2 + NH3 in the cytosol. N-Carbamoylputrescine amidohydrolase (EC 3.5.1.53), encoded by CDC28404.1.
- H2O + L-Arginine → Ornithine + Urea in the cytosol. L-Arginine amidinohydrolase (EC 3.5.3.1), encoded by CDC28596.1.
- n-acetylglutamyl-phosphate + NADPH + H+ → 2-Acetamido-5-oxopentanoate + NADP + Phosphate in the cytosol. N-acetyl-L-glutamate-5-semialdehyde:NADP+ 5-oxidoreductase (phosphrylating) (EC 1.2.1.38), encoded by CDC25701.1.

Genes: CDC24432.1, CDC27858.1, CDC24440.1, CDC26943.1, CDC28596.1, CDC25697.1, CDC28404.1, CDC24439.1, CDC25701.1, CDC28402.1, CDC25665.1, CDC27925.1